One subsystem of AGORA2 Streptococcus pneumoniae BS455, a genome-scale metabolic model of Streptococcus pneumoniae BS455, version 2.01: 22 reactions and 18 genes.

1. Carbamoyl-Phosphate Synthase (Glutamine-Hydrolysing), EC 6.3.5.5
   2 ATP + L-glutamine + Water + Bicarbonate → 2 ADP + Carbamoyl phosphate + L-glutamate + 2 proton + hydrogenphosphate  (cytosol)
   Genes: 595501.4.697_4.peg or 595501.4.698_1.peg

2. aspartate carbamoyltransferase, EC 2.1.3.2
   L-aspartate + Carbamoyl phosphate → N-Carbamoyl-L-aspartate + proton + hydrogenphosphate  (cytosol)
   Genes: 595501.4.696_5.peg

3. Dihydroorotase, EC 3.5.2.3
   (S)-dihydroorotate + Water ⇌ N-Carbamoyl-L-aspartate + proton  (cytosol)
   Genes: 595501.4.1992_6.peg

4. CTP Synthase (Glutamine), EC 6.3.4.2
   ATP + L-glutamine + Water + UTP → ADP + CTP + L-glutamate + 2 proton + hydrogenphosphate  (cytosol)
   Genes: 595501.4.1877_19.peg

5. Fumarate dependent DHORD, EC 1.3.98.1
   (S)-dihydroorotate + Fumarate → Orotate + Succinate  (cytosol)
   Genes: 595501.4.2063_9.peg or 595501.4.642_8.peg or 595501.4.643_8.peg or 595501.4.644_9.peg

6. Orotidine-5-phosphate pyrophosphate phosphoribosyltransferase, EC 2.4.2.10
   Orotate + 5-Phospho-alpha-D-ribose 1-diphosphate → Orotidine 5-phosphate + Diphosphate  (cytosol)
   Genes: 595501.4.971_13.peg

7. Orotidine-5-Phosphate Decarboxylase, EC 4.1.1.23
   proton + Orotidine 5-phosphate → Carbon dioxide + UMP  (cytosol)
   Genes: 595501.4.972_14.peg

8. Uridine Kinase (ATP:Uridine), EC 2.7.1.213, 2.7.1.48
   ATP + Uridine → ADP + proton + UMP  (cytosol)
   Genes: CGSSPBS455_RS14580

9. cytidine kinase (dCTP:Cytidine), EC 2.7.1.48
   Cytidine + dCTP → CMP + dCDP + proton  (cytosol)
   Genes: CGSSPBS455_RS14580

10. cytidine kinase (dUTP:Cytidine), EC 2.7.1.48
   Cytidine + dUTP → CMP + dUDP + proton  (cytosol)
   Genes: CGSSPBS455_RS14580

11. cytidine kinase (dATP:Cytidine), EC 2.7.1.48
   Cytidine + dATP → CMP + dADP + proton  (cytosol)
   Genes: CGSSPBS455_RS14580

12. cytidine kinase (dGTP:Cytidine), EC 2.7.1.48
   Cytidine + dGTP → CMP + dGDP + proton  (cytosol)
   Genes: CGSSPBS455_RS14580

13. cytidine kinase (dTTP:Cytidine), EC 2.7.1.48
   Cytidine + dTTP → CMP + dTDP + proton  (cytosol)
   Genes: CGSSPBS455_RS14580

14. uridine kinase (GTP:Uridine), EC 2.7.1.48
   GTP + Uridine → GDP + proton + UMP  (cytosol)
   Genes: CGSSPBS455_RS14580

15. uridine kinase (ITP:Uridine), EC 2.7.1.48
   ITP(3-) + Uridine → proton + IDP(3-) + UMP  (cytosol)
   Genes: CGSSPBS455_RS14580

16. uridine kinase (UTP:Uridine), EC 2.7.1.48
   Uridine + UTP → proton + UDP + UMP  (cytosol)
   Genes: CGSSPBS455_RS14580

17. uridine kinase (dCTP:Uridine), EC 2.7.1.48
   dCTP + Uridine → dCDP + proton + UMP  (cytosol)
   Genes: CGSSPBS455_RS14580

18. uridine kinase (dUTP:Uridine), EC 2.7.1.48
   dUTP + Uridine → dUDP + proton + UMP  (cytosol)
   Genes: CGSSPBS455_RS14580

19. uridine kinase (dATP:Uridine), EC 2.7.1.48
   dATP + Uridine → dADP + proton + UMP  (cytosol)
   Genes: CGSSPBS455_RS14580

20. uridine kinase (dGTP:Uridine), EC 2.7.1.48
   dGTP + Uridine → dGDP + proton + UMP  (cytosol)
   Genes: CGSSPBS455_RS14580

21. uridine kinase (dTTP:Uridine), EC 2.7.1.48
   dTTP + Uridine → dTDP + proton + UMP  (cytosol)
   Genes: CGSSPBS455_RS14580

22. yUMP synthetase, EC 4.2.1.70
   alpha-D-Ribose 5-phosphate + uracil ⇌ Water + Pseudouridine 5-phosphate  (cytosol)
   Genes: (CGSSPBS455_RS12970 and CGSSPBS455_RS14565) or ((CGSSPBS455_RS18850 or CGSSPBS455_RS16780) and unknown genes and CGSSPBS455_RS17840 and unknown gene and CGSSPBS455_RS16185)

Subsystem: Pyrimidine synthesis